# De Novo Triacylglycerol Biosynthesis TG(10:0/a-21:0/a-21:0) (SMP0105113, PW106154)

Organism: Rattus norvegicus
Category: Metabolic

## Description
A triglyceride (TG, triacylglycerol, TAG, or triacylglyceride) is an ester derived from glycerol and three fatty acids. Triglycerides are the main constituents of body fat in humans and other animals, as well as vegetable fat. They are also present in the blood to enable the bidirectional transference of adipose fat and blood glucose from the liver, and are a major component of human skin oils (Wikipedia). De novo biosynthesis of triglycerides is also known as the phosphatidic acid pathway, and it is mainly associated with the liver and adipose tissue. All membrane-localized enzymes are coloured dark green in the image. First, dihydroxyacetone phosphate (or glycerone phosphate) from glycolysis is used by the cytosolic enzyme glycerol-3-phosphate dehydrogenase [NAD(+)] to synthesize sn-glycerol 3-phosphate. Second, the mitochondrial outer membrane enzyme glycerol-3-phosphate acyltransferase esterifies an acyl-group to the sn-1 position of sn-glycerol 3-phosphate to form 1-acyl-sn-glycerol 3-phosphate (lysophosphatidic acid or LPA). The next three steps are localized to the endoplasmic reticulum membrane. The enzyme 1-acyl-sn-glycerol-3-phosphate acyltransferase converts LPA into phosphatidic acid (1,2-diacyl-sn-glycerol 3-phosphate) by esterifying an acyl-group to the sn-2 position of the glycerol backbone. Next, magnesium-dependent phosphatidate phosphatase catalyzes the conversion of phosphatidic acid into diacylglycerol. Last, the enzyme diacylglycerol O-acyltransferase synthesizes triacylglycerol from diacylglycerol and a fatty acyl-CoA.

## Reactions and transport
1. NADH + Dihydroxyacetone phosphate + Hydrogen Ion => NAD + Glycerol 3-phosphate; catalyst: Glycerol-3-phosphate dehydrogenase [NAD(+)], cytoplasmic (Gpd1l)
2. Decanoyl-CoA + Glycerol 3-phosphate => Coenzyme A + LPA(10:0/0:0); catalyst: Glycerol-3-phosphate acyltransferase 2, mitochondrial (Gpat2)
3. Transport: LPA(10:0/0:0) [Mitochondrial Outer Membrane] => LPA(10:0/0:0) [Endoplasmic Reticulum Membrane]
4. Anteisoheneicosanoyl-CoA + LPA(10:0/0:0) => Coenzyme A + PA(10:0/a-21:0); catalyst: 1-acylglycerol-3-phosphate O-acyltransferase 1
5. Water + PA(10:0/a-21:0) => DG(10:0/a-21:0/0:0) + Phosphate; catalyst: Lipin 2
6. Anteisoheneicosanoyl-CoA + DG(10:0/a-21:0/0:0) => Coenzyme A + TG(10:0/a-21:0/a-21:0); catalyst: Diacylglycerol O-acyltransferase (Dgat1)

## Linked pathways
Glycolysis via Dihydroxyacetone phosphate

## Proteins
Glycerol-3-phosphate dehydrogenase [NAD(+)] (Gpd1l, D3ZAP9); Glycerol-3-phosphate acyltransferase 2, mitochondrial (Gpat2, D3ZI76); 1-acylglycerol-3-phosphate O-acyltransferase 1; Lipin 2; Diacylglycerol O-acyltransferase 1 (Dgat1, Q9ERM3)

## Metabolites
Anteisoheneicosanoyl-CoA; Coenzyme A; DG(10:0/a-21:0/0:0); Decanoyl-CoA; Dihydroxyacetone phosphate; Glycerol 3-phosphate; Hydrogen Ion; LPA(10:0/0:0); NAD; NADH; PA(10:0/a-21:0); Phosphate; TG(10:0/a-21:0/a-21:0); Water